Pathway: Inositol phosphate metabolism - Marinobacter sp. MMG032
KEGG pathway mamm00562
Organism: Marinobacter sp. MMG032 (Prokaryotes > Bacteria > other Gammaproteobacteria > Marinobacter)
Projected from a reference pathway through KEGG orthologs, so not all of it need apply to this organism.
Only part of this genome's gene assignments is listed here.
Class: Metabolism > Carbohydrate metabolism

[Reactions]
- Glycerone phosphate => D-Glyceraldehyde 3-phosphate. D-Glyceraldehyde 3-phosphate <=> Glycerone phosphate (R01015, EC 5.3.1.1). Catalysed by triosephosphate isomerase (TIM): tpiA (ABNF92_13680).
